Exchange/demand reaction in Acinetobacter baumannii ANC 4097
Subsystem of AGORA2 Acinetobacter baumannii ANC 4097, a genome-scale metabolic model of Acinetobacter baumannii ANC 4097, version 2.01. It holds 154 reactions and 110 genes.

1. Demand for ATP, Cytosolic (DM_atp_c_)
   ATP + H2O => ADP + H+ + phosphate  (cytosol)

2. DNA replication (dreplication)
   => DNA replication  (cytosol)
   Genes: F912_RS09640 and unknown gene and (F912_RS05210 or F912_RS08050) and F912_RS13005 and F912_RS09580 and F912_RS24190 and F912_RS08445 and F912_RS14280 and F912_RS07700 and F912_RS20300 and (F912_RS22305 or F912_RS05215 or F912_RS10165 or F912_RS23830) and unknown gene and F912_RS09570 and (F912_RS16860 or F912_RS24750) and unknown gene and F912_RS04835 and unknown gene and F912_RS13770 and F912_RS04830 and F912_RS09635 and F912_RS09770 and F912_RS04820 and F912_RS06810

3. Protein biosynthesis (pbiosynthesis)
   => Protein biosynthesis  (cytosol)
   Genes: F912_RS08880 and F912_RS23230 and F912_RS22775 and F912_RS22805 and F912_RS09900 and F912_RS22715 and F912_RS17495 and F912_RS09660 and F912_RS22765 and F912_RS20690 and F912_RS10665 and F912_RS08825 and F912_RS22815 and F912_RS22755 and unknown gene and F912_RS20905 and F912_RS22730 and F912_RS07660 and F912_RS04840 and F912_RS22780 and F912_RS07300 and F912_RS08455 and F912_RS22735 and F912_RS08840 and F912_RS08100 and F912_RS18975 and (F912_RS07805 or F912_RS19445) and F912_RS09475 and F912_RS21485 and F912_RS22705 and F912_RS22690 and F912_RS05105 and F912_RS08795 and F912_RS22770 and F912_RS23005 and F912_RS22040 and F912_RS22785 and F912_RS17490 and F912_RS04770 and F912_RS22725 and F912_RS14470 and F912_RS24900 and F912_RS21480 and F912_RS22740 and F912_RS22750 and F912_RS22695 and F912_RS20845 and F912_RS06000 and F912_RS22720 and F912_RS22760 and F912_RS08095 and F912_RS23215 and F912_RS20840 and F912_RS17965 and F912_RS12415 and F912_RS20825 and F912_RS08370 and F912_RS22680 and F912_RS23010 and F912_RS05110 and F912_RS09895 and F912_RS22745 and unknown gene and F912_RS08820 and F912_RS21475 and F912_RS22790 and F912_RS07295 and F912_RS22700 and F912_RS08845 and F912_RS22795 and F912_RS23440 and F912_RS07290 and F912_RS22800 and F912_RS06560 and F912_RS17500 and F912_RS22810 and F912_RS11945

4. RNA transcription (rtranscription)
   => RNA transcription  (cytosol)
   Genes: F912_RS07310 and F912_RS22685 and F912_RS07545 and F912_RS07305 and F912_RS19945 and unknown gene and F912_RS22405 and F912_RS19055 and unknown gene and F912_RS04845 and F912_RS23220 and F912_RS20775 and unknown gene

Boundary reactions, cytosol, leaves the system: 4-Hydroxy-benzyl alcohol; 5-deoxyribose; 5-Methylthio-D-ribose; S-Adenosyl-4-methylthio-2-oxobutanoate; Sodium; Biotin; 5-Deoxyadenosine; [ThiS protein].

Boundary reactions, extracellular space, both ways: 2-Hydroxyphenylacetate; 4-Aminobutanoate; 4-hydroxyphenylacetate; 7-Aminoclonazepam; Malonate; L-cysteate(1-); Acetate; Acetoacetate; Acetaldehyde; N-acetyl-D-glucosamine; Adenine; 2-Oxoglutarate; D-alanine; L-alanine; L-alanyl-L-aspartate; L-alanyl-L-glutamine; L-alanyl-L-glutamate; L-alanylglycine; L-alanyl-L-histidine; L-alanyl-L-leucine; L-alanyl-L-threonine; Allantoin; 7-Amino Nitrozepam; Arbutin; L-arginine; L-aspartate; (R)-3-hydroxybutyrate; Butyrate; butanesulfonate; calcium(2+); Cadmium; L-cysteinylglycine; Chloramphenicol; Choline; Chloride; Carbon dioxide; Co2+; cytosine; Cu2+; Cyanate; Clonazepam; ethanesulfonate; Ethanol; Fe2+; Fe3+; Ferrichrome; D-Fructose; Fumarate; D-Galactarate; D-Galactonate; galactitol; D-Glucosamine; glycolaldehyde; D-glucose; D-glucarate(2-); L-glutamate; Glycine; Glycyl-L-asparagine; Glycyl-L-aspartate; glycine betaine; Gly-Cys; Glycyl-L-glutamine; Glycyl-L-glutamate; Glycylleucine; Glycyl-L-methionine; Glycylphenylalanine; Glycylproline; Glycyl-L-tyrosine; proton; Water; Hexadecanoate (n-C16:0); hexanesulfonate; Hg2+; L-histidine; Hypoxanthine; L-isoleucine; Isethionic acid; potassium; D-lactate; L-lactate; L-leucine; L-lysine; L-malate; Maltose; D-Mannose; methanol; D-Methionine; L-methionine; L-methionyl-L-alanine; L-methionine-R-sulfoxide; L-Methionine Sulfoxide; magnesium; Mn2+; D-Mannitol; 3-(n-Morpholino)Propanesulfonic Acid; Menaquinone 8; methanesulfonate; Sodium; Nicotinate; Nitrosochloramphenicol; Ammonium; Nitrite; Nitrate; Nitrazepam, Benzalin, Neozepam; O2; octadecanoate (n-C18:0); Ornithine; oxalate(2-); phenylacetate; Lead; L-phenylalanine; Protoheme; keto-phenylpyruvate; hydrogenphosphate; Pimelate; (R)-Pantothenate; Diphosphate; L-proline; Riboflavin; Salicin; D-glucitol; D-serine; L-serine; sulfate; Spermidine; Succinate; Sucrose; sulfoacetate; Taurine; Thiamin; Trehalose; L-tryptophan; thiosulfate(2-); tetradecanoate (n-C14:0); L-tyrosine; uracil; L-valine; Xanthine; Zinc.

Boundary reactions, cytosol, both ways: Produced biomass; Sulfur; Thiocarboxy-[ThiS protein].